One subsystem of Diaphorobacter-nitroreducens (paromita98/RECONSTRUCTION-OF-GENOME-SCALE-METABOLIC-MODEL), a genome-scale metabolic model of Diaphorobacter nitroreducens: 5 reactions and 2 genes.

1. L-serine ammonia-lyase, EC 4.3.1.19, 4.2.1.16
   L-Serine -> Pyruvate + NH3  (cytosol)
   Genes: NZ_CP016278_1_3143485_3144396

2. L-Serine hydro-lyase (deaminating), EC 4.3.1.17, 4.2.1.13
   L-Serine <-> H2O + Dehydroalanine  (cytosol)
   Genes: NZ_CP016278_1_3143485_3144396

3. 2-Aminoacrylate aminohydrolase, EC 4.3.1.17, 4.2.1.13
   H2O + Dehydroalanine -> Pyruvate + NH3  (cytosol)
   Genes: NZ_CP016278_1_3143485_3144396

4. 5,10-Methylenetetrahydrofolate:glycine hydroxymethyltransferase, EC 2.1.2.1
   H2O + Glycine + 5-10-Methylenetetrahydrofolate <-> L-Serine + Tetrahydrofolate  (cytosol)
   Genes: NZ_CP016278_1_657454_656216

5. 5,10-methylenetetrahydromethanopterin:glycine hydroxymethyltransferase, EC 2.1.2.1
   L-Serine + H4MPT -> H2O + Glycine + 5,10-Methylenetetrahydromethanopterin  (cytosol)
   Genes: NZ_CP016278_1_657454_656216

Genes: NZ_CP016278_1_3143485_3144396, NZ_CP016278_1_657454_656216

Subsystem: glycine betaine degradation III